# Biosynthesis of secondary metabolites - Pseudomonas maumuensis (part 1 of 3)
KEGG pathway pmam01110
Organism: Pseudomonas maumuensis (Prokaryotes > Bacteria > other Gammaproteobacteria > Pseudomonas)
Projected from a reference pathway through KEGG orthologs, so not all of it need apply to this organism.
Class: Pathway map

[Valine/isoleucine biosynthesis, pyruvate => valine / 2-oxobutanoate => isoleucine (module M00019, complete in this genome)]
(1) Pyruvate <=> (S)-2-Acetolactate. (S)-2-Acetolactate + CO2 <=> 2 Pyruvate (R00226, EC 2.2.1.6). Catalysed by acetolactate synthase I/II/III large subunit: KSS90_19535, KSS90_20645, KSS90_22120; acetolactate synthase I/III small subunit: ilvN (KSS90_22115).
(2) (S)-2-Acetolactate <=> 3-Hydroxy-3-methyl-2-oxobutanoic acid (R05071, EC 1.1.1.86). Catalysed by ketol-acid reductoisomerase: ilvC (KSS90_22110).
(3) 3-Hydroxy-3-methyl-2-oxobutanoic acid <=> (R)-2,3-Dihydroxy-3-methylbutanoate. (R)-2,3-Dihydroxy-3-methylbutanoate + NADP+ <=> 3-Hydroxy-3-methyl-2-oxobutanoic acid + NADPH + H+ (R04440, EC 1.1.1.86). Catalysed by ketol-acid reductoisomerase: ilvC.
Alternative to steps 2-3: (S)-2-Acetolactate => (R)-2,3-Dihydroxy-3-methylbutanoate. (R)-2,3-Dihydroxy-3-methylbutanoate + NADP+ <=> (S)-2-Acetolactate + NADPH + H+ (R04439, EC 1.1.1.86). Catalysed by ketol-acid reductoisomerase: ilvC.
(4) (R)-2,3-Dihydroxy-3-methylbutanoate <=> 3-Methyl-2-oxobutanoic acid. (R)-2,3-Dihydroxy-3-methylbutanoate <=> 3-Methyl-2-oxobutanoic acid + H2O (R04441, EC 4.2.1.9). Catalysed by dihydroxy-acid dehydratase: ilvD (KSS90_24030).
(5) 3-Methyl-2-oxobutanoic acid <=> L-Valine. L-Valine + 2-Oxoglutarate <=> 3-Methyl-2-oxobutanoic acid + L-Glutamate (R01214, EC 2.6.1.42). Catalysed by branched-chain amino acid aminotransferase: KSS90_14105.
(6) New starting compound: 2-Oxobutanoate <=> (S)-2-Aceto-2-hydroxybutanoate. Pyruvate + 2-Oxobutanoate <=> (S)-2-Aceto-2-hydroxybutanoate + CO2 (R08648, EC 2.2.1.6). Catalysed by acetolactate synthase I/II/III large subunit: KSS90_19535, KSS90_20645, KSS90_22120; acetolactate synthase I/III small subunit: ilvN.
(7) (S)-2-Aceto-2-hydroxybutanoate <=> (R)-3-Hydroxy-3-methyl-2-oxopentanoate (R05069, EC 1.1.1.86). Catalysed by ketol-acid reductoisomerase: ilvC.
(8) (R)-3-Hydroxy-3-methyl-2-oxopentanoate <=> (R)-2,3-Dihydroxy-3-methylpentanoate. (R)-2,3-Dihydroxy-3-methylpentanoate + NADP+ <=> (R)-3-Hydroxy-3-methyl-2-oxopentanoate + NADPH + H+ (R05068, EC 1.1.1.86). Catalysed by ketol-acid reductoisomerase: ilvC.
(9) (R)-2,3-Dihydroxy-3-methylpentanoate <=> (S)-3-Methyl-2-oxopentanoic acid. (R)-2,3-Dihydroxy-3-methylpentanoate <=> (S)-3-Methyl-2-oxopentanoic acid + H2O (R05070, EC 4.2.1.9). Catalysed by dihydroxy-acid dehydratase: ilvD.
(10) (S)-3-Methyl-2-oxopentanoic acid <=> L-Isoleucine. L-Isoleucine + 2-Oxoglutarate <=> (S)-3-Methyl-2-oxopentanoic acid + L-Glutamate (R02199, EC 2.6.1.42). Catalysed by branched-chain amino acid aminotransferase: KSS90_14105.

[Histidine biosynthesis, PRPP => histidine (module M00026, complete in this genome)]
(1) 5-Phospho-alpha-D-ribose 1-diphosphate <=> 1-(5-Phospho-D-ribosyl)-ATP. 1-(5-Phospho-D-ribosyl)-ATP + Diphosphate <=> ATP + 5-Phospho-alpha-D-ribose 1-diphosphate (R01071, EC 2.4.2.17). Catalysed by ATP phosphoribosyltransferase: KSS90_05355; ATP phosphoribosyltransferase regulatory subunit: KSS90_22810.
(2) 1-(5-Phospho-D-ribosyl)-ATP <=> Phosphoribosyl-AMP. 1-(5-Phospho-D-ribosyl)-ATP + H2O <=> Phosphoribosyl-AMP + Diphosphate (R04035, EC 3.6.1.31). Catalysed by phosphoribosyl-ATP pyrophosphohydrolase: KSS90_23435.
(3) Phosphoribosyl-AMP <=> 5-(5-Phospho-D-ribosylaminoformimino)-1-(5-phosphoribosyl)-imidazole-4-carboxamide. Phosphoribosyl-AMP + H2O <=> 5-(5-Phospho-D-ribosylaminoformimino)-1-(5-phosphoribosyl)-imidazole-4-carboxamide (R04037, EC 3.5.4.19). Catalysed by phosphoribosyl-AMP cyclohydrolase: hisI (KSS90_23430).
(4) 5-(5-Phospho-D-ribosylaminoformimino)-1-(5-phosphoribosyl)-imidazole-4-carboxamide <=> N-(5'-Phospho-D-1'-ribulosylformimino)-5-amino-1-(5''-phospho-D-ribosyl)-4-imidazolecarboxamide (R04640, EC 5.3.1.16). Catalysed by phosphoribosylformimino-5-aminoimidazole carboxamide ribotide isomerase: hisA (KSS90_01570).
(5) N-(5'-Phospho-D-1'-ribulosylformimino)-5-amino-1-(5''-phospho-D-ribosyl)-4-imidazolecarboxamide <=> D-erythro-1-(Imidazol-4-yl)glycerol 3-phosphate. N-(5'-Phospho-D-1'-ribulosylformimino)-5-amino-1-(5''-phospho-D-ribosyl)-4-imidazolecarboxamide + L-Glutamine <=> D-erythro-1-(Imidazol-4-yl)glycerol 3-phosphate + 1-(5'-Phosphoribosyl)-5-amino-4-imidazolecarboxamide + L-Glutamate (R04558, EC 4.3.2.10). Catalysed by imidazole glycerol-phosphate synthase subunit HisF: hisF (KSS90_01575); imidazole glycerol-phosphate synthase subunit HisH: hisH (KSS90_01560).
(6) D-erythro-1-(Imidazol-4-yl)glycerol 3-phosphate <=> 3-(Imidazol-4-yl)-2-oxopropyl phosphate. D-erythro-1-(Imidazol-4-yl)glycerol 3-phosphate <=> 3-(Imidazol-4-yl)-2-oxopropyl phosphate + H2O (R03457, EC 4.2.1.19). Catalysed by imidazoleglycerol-phosphate dehydratase: hisB (KSS90_01555).
(7) 3-(Imidazol-4-yl)-2-oxopropyl phosphate <=> L-Histidinol phosphate. L-Histidinol phosphate + 2-Oxoglutarate <=> 3-(Imidazol-4-yl)-2-oxopropyl phosphate + L-Glutamate (R03243, EC 2.6.1.9). Catalysed by histidinol-phosphate aminotransferase: hisC (KSS90_05365).
(8) L-Histidinol phosphate <=> L-Histidinol. L-Histidinol phosphate + H2O <=> L-Histidinol + Orthophosphate (R03013, EC 3.1.3.15). Catalysed by histidinol-phosphatase: hisN (KSS90_11860).
(9) L-Histidinol <=> L-Histidinal. L-Histidinol + NAD+ <=> L-Histidinal + NADH + H+ (R03012, EC 1.1.1.23). Catalysed by histidinol dehydrogenase: hisD (KSS90_05360).
(10) L-Histidinal <=> L-Histidine. L-Histidinal + H2O + NAD+ <=> L-Histidine + NADH + H+ (R01163, EC 1.1.1.23). Catalysed by histidinol dehydrogenase: hisD.

[Heme biosynthesis, plants and bacteria, glutamate => heme (module M00121, complete in this genome)]
(1) L-Glutamate <=> L-Glutamyl-tRNA(Glu). tRNA(Glu) + L-Glutamate + ATP <=> L-Glutamyl-tRNA(Glu) + Diphosphate + AMP (R05578, EC 6.1.1.17). Catalysed by glutamyl-tRNA synthetase: gltX (KSS90_18425).
(2) L-Glutamyl-tRNA(Glu) <=> (S)-4-Amino-5-oxopentanoate. L-Glutamyl-tRNA(Glu) + NADPH + H+ <=> (S)-4-Amino-5-oxopentanoate + tRNA(Glu) + NADP+ (R04109, EC 1.2.1.70). Catalysed by glutamyl-tRNA reductase: hemA (KSS90_04415).
(3) (S)-4-Amino-5-oxopentanoate <=> 5-Aminolevulinate. 5-Aminolevulinate <=> (S)-4-Amino-5-oxopentanoate (R02272, EC 5.4.3.8). Catalysed by glutamate-1-semialdehyde 2,1-aminomutase: hemL (KSS90_03180).
(4) 5-Aminolevulinate <=> Porphobilinogen. 2 5-Aminolevulinate <=> Porphobilinogen + 2 H2O (R00036, EC 4.2.1.24). Catalysed by porphobilinogen synthase: hemB (KSS90_24525).
(5) Porphobilinogen <=> Hydroxymethylbilane. 4 Porphobilinogen + H2O <=> Hydroxymethylbilane + 4 Ammonia (R00084, EC 2.5.1.61). Catalysed by hydroxymethylbilane synthase: hemC (KSS90_00760).
(6) Hydroxymethylbilane <=> Uroporphyrinogen III. Hydroxymethylbilane <=> Uroporphyrinogen III + H2O (R03165, EC 4.2.1.75). Catalysed by uroporphyrinogen-III synthase: KSS90_00765.
(7) Uroporphyrinogen III <=> Coproporphyrinogen III. Uroporphyrinogen III <=> Coproporphyrinogen III + 4 CO2 (R03197, EC 4.1.1.37). Catalysed by uroporphyrinogen decarboxylase: hemE (KSS90_23750).
(8) Coproporphyrinogen III <=> Protoporphyrinogen IX. Coproporphyrinogen III + Oxygen <=> Protoporphyrinogen IX + 2 CO2 + 2 H2O (R03220, EC 1.3.3.3). Catalysed by coproporphyrinogen III oxidase: hemF (KSS90_00135). Alternatively: Coproporphyrinogen III + 2 S-Adenosyl-L-methionine <=> Protoporphyrinogen IX + 2 CO2 + 2 L-Methionine + 2 5'-Deoxyadenosine (R06895, EC 1.3.98.3). Catalysed by oxygen-independent coproporphyrinogen III oxidase: hemN (KSS90_08535).
(9) Protoporphyrinogen IX => Protoporphyrin. Protoporphyrinogen IX + 3 Acceptor <=> Protoporphyrin + 3 Reduced acceptor (R12605, EC 1.3.99.-). Catalysed by protoporphyrinogen IX oxidase: hemJ (KSS90_02325).
(10) Protoporphyrin <=> Heme. Protoporphyrin + Fe2+ <=> Heme + 2 H+ (R00310, EC 4.98.1.1). Catalysed by protoporphyrin/coproporphyrin ferrochelatase: hemH (KSS90_04470).

[Riboflavin biosynthesis, plants and bacteria, GTP => riboflavin/FMN/FAD (module M00125, complete in this genome)]
(1) GTP <=> 2,5-Diamino-6-(5-phospho-D-ribosylamino)pyrimidin-4(3H)-one. GTP + 4 H2O <=> Formate + 2,5-Diamino-6-(5-phospho-D-ribosylamino)pyrimidin-4(3H)-one + 2 Orthophosphate (R00425, EC 3.5.4.25). Catalysed by GTP cyclohydrolase II: ribA (KSS90_02830), ribA (KSS90_10385); 3,4-dihydroxy 2-butanone 4-phosphate synthase / GTP cyclohydrolase II: KSS90_02800, KSS90_15240.
(2) 2,5-Diamino-6-(5-phospho-D-ribosylamino)pyrimidin-4(3H)-one <=> 5-Amino-6-(5'-phosphoribosylamino)uracil. 2,5-Diamino-6-(5-phospho-D-ribosylamino)pyrimidin-4(3H)-one + H2O <=> 5-Amino-6-(5'-phosphoribosylamino)uracil + Ammonia (R03459, EC 3.5.4.26). Catalysed by diaminohydroxyphosphoribosylaminopyrimidine deaminase / 5-amino-6-(5-phosphoribosylamino)uracil reductase: ribD (KSS90_02790), ribD (KSS90_10400).
(3) 5-Amino-6-(5'-phosphoribosylamino)uracil <=> 5-Amino-6-(5'-phospho-D-ribitylamino)uracil. 5-Amino-6-(5'-phospho-D-ribitylamino)uracil + NADP+ <=> 5-Amino-6-(5'-phosphoribosylamino)uracil + NADPH + H+ (R03458, EC 1.1.1.193). Catalysed by diaminohydroxyphosphoribosylaminopyrimidine deaminase / 5-amino-6-(5-phosphoribosylamino)uracil reductase: ribD.
(4) 5-Amino-6-(5'-phospho-D-ribitylamino)uracil <=> 5-Amino-6-(1-D-ribitylamino)uracil. 5-Amino-6-(5'-phospho-D-ribitylamino)uracil + H2O <=> 5-Amino-6-(1-D-ribitylamino)uracil + Orthophosphate (R07280, EC 3.1.3.104). Catalysed by FMN hydrolase / 5-amino-6-(5-phospho-D-ribitylamino)uracil phosphatase: KSS90_00685.
(5) New starting compound: D-Ribulose 5-phosphate <=> L-3,4-Dihydroxybutan-2-one 4-phosphate. D-Ribulose 5-phosphate <=> L-3,4-Dihydroxybutan-2-one 4-phosphate + Formate (R07281, EC 4.1.99.12). Catalysed by 3,4-dihydroxy 2-butanone 4-phosphate synthase: ribB (KSS90_02880); 3,4-dihydroxy 2-butanone 4-phosphate synthase / GTP cyclohydrolase II: KSS90_02800, KSS90_15240.
(6) 5-Amino-6-(1-D-ribitylamino)uracil + L-3,4-Dihydroxybutan-2-one 4-phosphate <=> 6,7-Dimethyl-8-(D-ribityl)lumazine. 5-Amino-6-(1-D-ribitylamino)uracil + L-3,4-Dihydroxybutan-2-one 4-phosphate <=> 6,7-Dimethyl-8-(D-ribityl)lumazine + 2 H2O + Orthophosphate (R04457, EC 2.5.1.78). Catalysed by 6,7-dimethyl-8-ribityllumazine synthase: ribE (KSS90_02805).
(7) 6,7-Dimethyl-8-(D-ribityl)lumazine <=> Riboflavin. 2 6,7-Dimethyl-8-(D-ribityl)lumazine <=> Riboflavin + 5-Amino-6-(1-D-ribitylamino)uracil (R00066, EC 2.5.1.9). Catalysed by riboflavin synthase: KSS90_02795.
(8) Riboflavin <=> FMN. ATP + Riboflavin <=> ADP + FMN (R00549, EC 2.7.1.26). Catalysed by riboflavin kinase / FMN adenylyltransferase: ribF (KSS90_22040).
(9) FMN <=> FAD. ATP + FMN <=> Diphosphate + FAD (R00161, EC 2.7.7.2). Catalysed by riboflavin kinase / FMN adenylyltransferase: ribF.

[Ubiquinone biosynthesis, prokaryotes, chorismate (+ polyprenyl-PP) => ubiquinol (module M00117, complete in this genome)]
(1) Chorismate <=> 4-Hydroxybenzoate. 4-Hydroxybenzoate + Pyruvate <=> Chorismate (R01302, EC 4.1.3.40). Catalysed by chorismate lyase: KSS90_25045.
(2) 4-Hydroxybenzoate + all-trans-Polyprenyl diphosphate <=> 4-Hydroxy-3-polyprenylbenzoate. all-trans-Polyprenyl diphosphate + 4-Hydroxybenzoate <=> 4-Hydroxy-3-polyprenylbenzoate + Diphosphate (R05000, EC 2.5.1.39). Catalysed by 4-hydroxybenzoate polyprenyltransferase: ubiA (KSS90_25050).
(3) 4-Hydroxy-3-polyprenylbenzoate <=> 2-Polyprenylphenol. 2-Polyprenylphenol + CO2 <=> 4-Hydroxy-3-polyprenylbenzoate (R04985, EC 4.1.1.98). Catalysed by 4-hydroxy-3-polyprenylbenzoate decarboxylase: ubiD (KSS90_24500); flavin prenyltransferase: ubiX (KSS90_03005).
(4) 2-Polyprenylphenol <=> 2-Polyprenyl-6-hydroxyphenol. 2-Polyprenylphenol + NADPH + H+ + Oxygen <=> 2-Polyprenyl-6-hydroxyphenol + NADP+ + H2O (R08768, EC 1.14.13.240). Catalysed by 2-polyprenylphenol 6-hydroxylase: KSS90_01065.
(5) 2-Polyprenyl-6-hydroxyphenol <=> 2-Polyprenyl-6-methoxyphenol. 2-Polyprenyl-6-hydroxyphenol + S-Adenosyl-L-methionine <=> 2-Polyprenyl-6-methoxyphenol + S-Adenosyl-L-homocysteine (R08769, EC 2.1.1.222). Catalysed by 2-polyprenyl-6-hydroxyphenyl methylase / 3-demethylubiquinone-9 3-methyltransferase: ubiG (KSS90_19180).
(6) 2-Polyprenyl-6-methoxyphenol <=> 2-Methoxy-6-all-trans-polyprenyl-1,4-benzoquinol. 2-Polyprenyl-6-methoxyphenol + Oxygen <=> 2-Methoxy-6-all-trans-polyprenyl-1,4-benzoquinol + H2O (R12658, EC 1.14.13.-). Catalysed by 2-octaprenyl-6-methoxyphenol hydroxylase: ubiH (KSS90_01055).
(7) 2-Methoxy-6-all-trans-polyprenyl-1,4-benzoquinol <=> 5-Methoxy-2-methyl-3-(all-trans-polyprenyl)benzene-1,4-diol. S-Adenosyl-L-methionine + 2-Methoxy-6-all-trans-polyprenyl-1,4-benzoquinol <=> S-Adenosyl-L-homocysteine + 5-Methoxy-2-methyl-3-(all-trans-polyprenyl)benzene-1,4-diol (R09737, EC 2.1.1.201). Catalysed by demethylmenaquinone methyltransferase / 2-methoxy-6-polyprenyl-1,4-benzoquinol methylase: ubiE (KSS90_23415).
(8) 5-Methoxy-2-methyl-3-(all-trans-polyprenyl)benzene-1,4-diol <=> 3-Demethylubiquinol. 5-Methoxy-2-methyl-3-(all-trans-polyprenyl)benzene-1,4-diol + Reduced acceptor + Oxygen <=> 3-Demethylubiquinol + Acceptor + H2O (R12067, EC 1.14.99.60). Catalysed by 3-demethoxyubiquinol 3-hydroxylase: coq7 (KSS90_02305).
(9) 3-Demethylubiquinol <=> Ubiquinol. S-Adenosyl-L-methionine + 3-Demethylubiquinol <=> S-Adenosyl-L-homocysteine + Ubiquinol (R12657, EC 2.1.1.64). Catalysed by 2-polyprenyl-6-hydroxyphenyl methylase / 3-demethylubiquinone-9 3-methyltransferase: ubiG.

[Lysine biosynthesis, DAP aminotransferase pathway, aspartate => lysine (module M00527, complete in this genome)]
(1) L-Aspartate <=> 4-Phospho-L-aspartate. ATP + L-Aspartate <=> ADP + 4-Phospho-L-aspartate (R00480, EC 2.7.2.4). Catalysed by aspartate kinase: KSS90_07655.
(2) 4-Phospho-L-aspartate <=> L-Aspartate 4-semialdehyde. L-Aspartate 4-semialdehyde + Orthophosphate + NADP+ <=> 4-Phospho-L-aspartate + NADPH + H+ (R02291, EC 1.2.1.11). Catalysed by aspartate-semialdehyde dehydrogenase: asd (KSS90_18340).
(3) L-Aspartate 4-semialdehyde <=> (2S,4S)-4-Hydroxy-2,3,4,5-tetrahydrodipicolinate. L-Aspartate 4-semialdehyde + Pyruvate <=> (2S,4S)-4-Hydroxy-2,3,4,5-tetrahydrodipicolinate + H2O (R10147, EC 4.3.3.7). Catalysed by 4-hydroxy-tetrahydrodipicolinate synthase: dapA (KSS90_06570), KSS90_06755, KSS90_11770.
(4) (2S,4S)-4-Hydroxy-2,3,4,5-tetrahydrodipicolinate <=> 2,3,4,5-Tetrahydrodipicolinate. 2,3,4,5-Tetrahydrodipicolinate + NAD+ + H2O <=> (2S,4S)-4-Hydroxy-2,3,4,5-tetrahydrodipicolinate + NADH + H+ (R04198, EC 1.17.1.8). Catalysed by 4-hydroxy-tetrahydrodipicolinate reductase: dapB (KSS90_22385). Alternatively: 2,3,4,5-Tetrahydrodipicolinate + NADP+ + H2O <=> (2S,4S)-4-Hydroxy-2,3,4,5-tetrahydrodipicolinate + NADPH + H+ (R04199, EC 1.17.1.8). Catalysed by 4-hydroxy-tetrahydrodipicolinate reductase: dapB.
(5) 2,3,4,5-Tetrahydrodipicolinate <=> LL-2,6-Diaminoheptanedioate. LL-2,6-Diaminoheptanedioate + 2-Oxoglutarate <=> 2,3,4,5-Tetrahydrodipicolinate + L-Glutamate + H2O (R07613, EC 2.6.1.83). Catalysed by LL-diaminopimelate aminotransferase: KSS90_15465.
(6) LL-2,6-Diaminoheptanedioate <=> meso-2,6-Diaminoheptanedioate (R02735, EC 5.1.1.7). Catalysed by diaminopimelate epimerase: dapF (KSS90_00700), dapF (KSS90_15490).
(7) meso-2,6-Diaminoheptanedioate <=> L-Lysine. meso-2,6-Diaminoheptanedioate <=> L-Lysine + CO2 (R00451, EC 4.1.1.20). Catalysed by diaminopimelate decarboxylase: lysA (KSS90_00705), KSS90_07855, lysA (KSS90_17425).

[Siroheme biosynthesis, glutamyl-tRNA => siroheme (module M00846, complete in this genome)]
(1) L-Glutamyl-tRNA(Glu) <=> (S)-4-Amino-5-oxopentanoate. Reaction R04109 (hemA), as in step 2 of module M00121.
(2) (S)-4-Amino-5-oxopentanoate <=> 5-Aminolevulinate. Reaction R02272 (hemL), as in step 3 of module M00121.
(3) 5-Aminolevulinate <=> Porphobilinogen. Reaction R00036 (hemB), as in step 4 of module M00121.
(4) Porphobilinogen <=> Hydroxymethylbilane. Reaction R00084 (hemC), as in step 5 of module M00121.
(5) Hydroxymethylbilane <=> Uroporphyrinogen III. Reaction R03165 (KSS90_00765), as in step 6 of module M00121.
(6) Uroporphyrinogen III <=> Precorrin 2. 2 S-Adenosyl-L-methionine + Uroporphyrinogen III <=> 2 S-Adenosyl-L-homocysteine + Precorrin 2 (R03194, EC 2.1.1.107). Catalysed by uroporphyrin-III C-methyltransferase / precorrin-2 dehydrogenase / sirohydrochlorin ferrochelatase: cysG (KSS90_10290); uroporphyrin-III C-methyltransferase: KSS90_00770.
(7) Precorrin 2 <=> Sirohydrochlorin. Precorrin 2 + NAD+ <=> Sirohydrochlorin + NADH + H+ (R03947, EC 1.3.1.76). Catalysed by uroporphyrin-III C-methyltransferase / precorrin-2 dehydrogenase / sirohydrochlorin ferrochelatase: cysG.
(8) Sirohydrochlorin <=> Siroheme. Siroheme + 2 H+ <=> Fe2+ + Sirohydrochlorin (R02864, EC 4.99.1.4). Catalysed by uroporphyrin-III C-methyltransferase / precorrin-2 dehydrogenase / sirohydrochlorin ferrochelatase: cysG.

[Shikimate pathway, phosphoenolpyruvate + erythrose-4P => chorismate (module M00022, complete in this genome)]
(1) Phosphoenolpyruvate + D-Erythrose 4-phosphate <=> 2-Dehydro-3-deoxy-D-arabino-heptonate 7-phosphate. Phosphoenolpyruvate + D-Erythrose 4-phosphate + H2O <=> 2-Dehydro-3-deoxy-D-arabino-heptonate 7-phosphate + Orthophosphate (R01826, EC 2.5.1.54). Catalysed by 3-deoxy-7-phosphoheptulonate synthase: KSS90_09330, KSS90_13360, KSS90_18760.
(2) 2-Dehydro-3-deoxy-D-arabino-heptonate 7-phosphate <=> 3-Dehydroquinate. 2-Dehydro-3-deoxy-D-arabino-heptonate 7-phosphate <=> 3-Dehydroquinate + Orthophosphate (R03083, EC 4.2.3.4). Catalysed by 3-dehydroquinate synthase: KSS90_13270, aroB (KSS90_23770).
(3) 3-Dehydroquinate <=> 3-Dehydroshikimate. 3-Dehydroquinate <=> 3-Dehydroshikimate + H2O (R03084, EC 4.2.1.10). Catalysed by 3-dehydroquinate dehydratase II: aroQ (KSS90_03520), aroQ (KSS90_11150).
(4) 3-Dehydroshikimate <=> Shikimate. Shikimate + NADP+ <=> 3-Dehydroshikimate + NADPH + H+ (R02413, EC 1.1.1.25). Catalysed by shikimate dehydrogenase: aroE (KSS90_00140).
(5) Shikimate <=> Shikimate 3-phosphate. ATP + Shikimate <=> ADP + Shikimate 3-phosphate (R02412, EC 2.7.1.71). Catalysed by shikimate kinase: aroK (KSS90_23775).
(6) Shikimate 3-phosphate <=> 5-O-(1-Carboxyvinyl)-3-phosphoshikimate. Phosphoenolpyruvate + Shikimate 3-phosphate <=> Orthophosphate + 5-O-(1-Carboxyvinyl)-3-phosphoshikimate (R03460, EC 2.5.1.19). Catalysed by cyclohexadieny/prephenate dehydrogenase / 3-phosphoshikimate 1-carboxyvinyltransferase: KSS90_19150.
(7) 5-O-(1-Carboxyvinyl)-3-phosphoshikimate <=> Chorismate. 5-O-(1-Carboxyvinyl)-3-phosphoshikimate <=> Chorismate + Orthophosphate (R01714, EC 4.2.3.5). Catalysed by chorismate synthase: aroC (KSS90_18960).

[Tryptophan biosynthesis, chorismate => tryptophan (module M00023, complete in this genome)]
(1) Chorismate <=> Anthranilate. Chorismate + Ammonia <=> Anthranilate + Pyruvate + H2O (R00985, EC 4.1.3.27). Catalysed by anthranilate synthase component I: trpE (KSS90_02255); anthranilate synthase component II: KSS90_02265. Alternatively: Chorismate + L-Glutamine <=> Anthranilate + Pyruvate + L-Glutamate (R00986, EC 4.1.3.27). Catalysed by anthranilate synthase component I: trpE; anthranilate synthase component II: KSS90_02265.
(2) Anthranilate <=> N-(5-Phospho-D-ribosyl)anthranilate. N-(5-Phospho-D-ribosyl)anthranilate + Diphosphate <=> Anthranilate + 5-Phospho-alpha-D-ribose 1-diphosphate (R01073, EC 2.4.2.18). Catalysed by anthranilate phosphoribosyltransferase: trpD (KSS90_02270).
(3) N-(5-Phospho-D-ribosyl)anthranilate <=> 1-(2-Carboxyphenylamino)-1-deoxy-D-ribulose 5-phosphate (R03509, EC 5.3.1.24). Catalysed by phosphoribosylanthranilate isomerase: KSS90_18170.
(4) 1-(2-Carboxyphenylamino)-1-deoxy-D-ribulose 5-phosphate <=> Indoleglycerol phosphate. 1-(2-Carboxyphenylamino)-1-deoxy-D-ribulose 5-phosphate <=> Indoleglycerol phosphate + CO2 + H2O (R03508, EC 4.1.1.48). Catalysed by indole-3-glycerol phosphate synthase: trpC (KSS90_02275).
(5) Indoleglycerol phosphate <=> L-Tryptophan. L-Serine + Indoleglycerol phosphate <=> L-Tryptophan + D-Glyceraldehyde 3-phosphate + H2O (R02722, EC 4.2.1.20). Catalysed by tryptophan synthase alpha chain: trpA (KSS90_00170); tryptophan synthase beta chain: trpB (KSS90_00175).

[Threonine biosynthesis, aspartate => homoserine => threonine (module M00018, complete in this genome)]
(1) L-Aspartate <=> 4-Phospho-L-aspartate. Reaction R00480 (KSS90_07655), as in step 1 of module M00527.
(2) 4-Phospho-L-aspartate <=> L-Aspartate 4-semialdehyde. Reaction R02291 (asd), as in step 2 of module M00527.
(3) L-Aspartate 4-semialdehyde <=> L-Homoserine. L-Homoserine + NAD+ <=> L-Aspartate 4-semialdehyde + NADH + H+ (R01773, EC 1.1.1.3). Catalysed by homoserine dehydrogenase: KSS90_05890. Alternatively: L-Homoserine + NADP+ <=> L-Aspartate 4-semialdehyde + NADPH + H+ (R01775, EC 1.1.1.3). Catalysed by homoserine dehydrogenase: KSS90_05890.
(4) L-Homoserine <=> O-Phospho-L-homoserine. ATP + L-Homoserine <=> ADP + O-Phospho-L-homoserine (R01771, EC 2.7.1.39). Catalysed by homoserine kinase type II: KSS90_00365.
(5) O-Phospho-L-homoserine <=> L-Threonine. O-Phospho-L-homoserine + H2O <=> L-Threonine + Orthophosphate (R01466, EC 4.2.3.1). Catalysed by threonine synthase: thrC (KSS90_05895).

[Leucine biosynthesis, 2-oxoisovalerate => 2-oxoisocaproate (module M00432, complete in this genome)]
(1) 3-Methyl-2-oxobutanoic acid + Acetyl-CoA <=> alpha-Isopropylmalate. alpha-Isopropylmalate + CoA <=> Acetyl-CoA + 3-Methyl-2-oxobutanoic acid + H2O (R01213, EC 2.3.3.13). Catalysed by 2-isopropylmalate synthase: leuA (KSS90_05605).
(2) alpha-Isopropylmalate <=> (2R,3S)-3-Isopropylmalate. alpha-Isopropylmalate <=> 2-Isopropylmaleate + H2O (R03968, EC 4.2.1.33). Catalysed by 3-isopropylmalate/(R)-2-methylmalate dehydratase large subunit: leuC (KSS90_18355); 3-isopropylmalate/(R)-2-methylmalate dehydratase small subunit: leuD (KSS90_18350). Then: (2R,3S)-3-Isopropylmalate <=> 2-Isopropylmaleate + H2O (R04001, EC 4.2.1.33). Catalysed by 3-isopropylmalate/(R)-2-methylmalate dehydratase large subunit: leuC; 3-isopropylmalate/(R)-2-methylmalate dehydratase small subunit: leuD.
(3) (2R,3S)-3-Isopropylmalate => 4-Methyl-2-oxopentanoate. (2R,3S)-3-Isopropylmalate + NAD+ <=> (2S)-2-Isopropyl-3-oxosuccinate + NADH + H+ (R04426, EC 1.1.1.85). Catalysed by 3-isopropylmalate dehydrogenase: leuB (KSS90_18345). Then: 4-Methyl-2-oxopentanoate + CO2 <=> (2S)-2-Isopropyl-3-oxosuccinate (R01652). Non-enzymatic.

[dTDP-L-Rha biosynthesis, Glc-1P => dTDP-L-Rha (module M00793, complete in this genome)]
(1) D-Glucose 1-phosphate <=> dTDP-glucose. dTTP + D-Glucose 1-phosphate <=> Diphosphate + dTDP-glucose (R02328, EC 2.7.7.24). Catalysed by glucose-1-phosphate thymidylyltransferase: rfbA (KSS90_24250).
(2) dTDP-glucose <=> dTDP-4-oxo-6-deoxy-D-glucose. dTDP-glucose <=> dTDP-4-oxo-6-deoxy-D-glucose + H2O (R06513, EC 4.2.1.46). Catalysed by dTDP-glucose 4,6-dehydratase: rfbB (KSS90_24245).
(3) dTDP-4-oxo-6-deoxy-D-glucose <=> dTDP-4-dehydro-beta-L-rhamnose (R06514, EC 5.1.3.13). Catalysed by dTDP-4-dehydrorhamnose 3,5-epimerase: rfbC (KSS90_24255).
(4) dTDP-4-dehydro-beta-L-rhamnose <=> dTDP-L-rhamnose. dTDP-L-rhamnose + NADP+ <=> dTDP-4-dehydro-beta-L-rhamnose + NADPH + H+ (R02777, EC 1.1.1.133). Catalysed by dTDP-4-dehydrorhamnose reductase: KSS90_02720, KSS90_19080, rfbD (KSS90_24260).

[Phenylalanine biosynthesis, chorismate => phenylpyruvate => phenylalanine (module M00024, complete in this genome)]
(1) Chorismate <=> Prephenate (R01715, EC 5.4.99.5). Catalysed by chorismate mutase: aroQ (KSS90_23605); chorismate mutase / prephenate dehydratase: pheA (KSS90_19155).
(2) Prephenate <=> Phenylpyruvate. Prephenate <=> Phenylpyruvate + H2O + CO2 (R01373, EC 4.2.1.51). Catalysed by chorismate mutase / prephenate dehydratase: pheA.
(3) Phenylpyruvate <=> L-Phenylalanine. L-Phenylalanine + 2-Oxoglutarate <=> Phenylpyruvate + L-Glutamate (R00694, EC 2.6.1.1, 2.6.1.57, 2.6.1.9). Catalysed by aspartate aminotransferase: KSS90_10075; aspartate aminotransferase: KSS90_07560; histidinol-phosphate aminotransferase: hisC; aromatic-amino-acid transaminase: KSS90_13685, KSS90_18445.

[Tyrosine biosynthesis, chorismate => arogenate => tyrosine (module M00040, complete in this genome)]
(1) Chorismate <=> Prephenate. Reaction R01715 (aroQ, pheA), as in step 1 of module M00024.
(2) Prephenate <=> L-Arogenate. Oxaloacetate + L-Arogenate <=> L-Aspartate + Prephenate (R01731, EC 2.6.1.57). Catalysed by aromatic-amino-acid transaminase: KSS90_13685, KSS90_18445.
(3) L-Arogenate <=> L-Tyrosine. L-Arogenate + NAD+ <=> L-Tyrosine + CO2 + NADH + H+ (R00732, EC 1.3.1.43). Catalysed by cyclohexadieny/prephenate dehydrogenase / 3-phosphoshikimate 1-carboxyvinyltransferase: KSS90_19150.

[Cysteine biosynthesis, serine => cysteine (module M00021, complete in this genome)]
(1) L-Serine <=> O-Acetyl-L-serine. L-Serine + Acetyl-CoA <=> O-Acetyl-L-serine + CoA (R00586, EC 2.3.1.30). Catalysed by serine O-acetyltransferase: cysE (KSS90_04905), KSS90_24470.
(2) O-Acetyl-L-serine + Hydrogen sulfide <=> L-Cysteine. O-Acetyl-L-serine + Hydrogen sulfide <=> L-Cysteine + Acetate (R00897, EC 2.5.1.47). Catalysed by cysteine synthase: cysK (KSS90_06845).

[C5 isoprenoid biosynthesis, non-mevalonate pathway (module M00096, partly present)]
(1) D-Glyceraldehyde 3-phosphate + Pyruvate <=> 1-Deoxy-D-xylulose 5-phosphate. Pyruvate + D-Glyceraldehyde 3-phosphate <=> 1-Deoxy-D-xylulose 5-phosphate + CO2 (R05636, EC 2.2.1.7). Catalysed by 1-deoxy-D-xylulose-5-phosphate synthase: dxs (KSS90_02850).
(2) 1-Deoxy-D-xylulose 5-phosphate <=> 2-C-Methyl-D-erythritol 4-phosphate. 2-C-Methyl-D-erythritol 4-phosphate + NADP+ <=> 1-Deoxy-D-xylulose 5-phosphate + NADPH + H+ (R05688, EC 1.1.1.267). Catalysed by 1-deoxy-D-xylulose-5-phosphate reductoisomerase: ispC (KSS90_06060).
(3) 2-C-Methyl-D-erythritol 4-phosphate <=> 4-(Cytidine 5'-diphospho)-2-C-methyl-D-erythritol. 2-C-Methyl-D-erythritol 4-phosphate + CTP <=> 4-(Cytidine 5'-diphospho)-2-C-methyl-D-erythritol + Diphosphate (R05633, EC 2.7.7.60). Catalysed by 2-C-methyl-D-erythritol 4-phosphate cytidylyltransferase: ispD (KSS90_06140).
(4) 4-(Cytidine 5'-diphospho)-2-C-methyl-D-erythritol <=> 2-Phospho-4-(cytidine 5'-diphospho)-2-C-methyl-D-erythritol. 4-(Cytidine 5'-diphospho)-2-C-methyl-D-erythritol + ATP <=> 2-Phospho-4-(cytidine 5'-diphospho)-2-C-methyl-D-erythritol + ADP (R05634, EC 2.7.1.148). Catalysed by 4-diphosphocytidyl-2-C-methyl-D-erythritol kinase: ispE (KSS90_04400).
(5) 2-Phospho-4-(cytidine 5'-diphospho)-2-C-methyl-D-erythritol <=> 2-C-Methyl-D-erythritol 2,4-cyclodiphosphate. 2-Phospho-4-(cytidine 5'-diphospho)-2-C-methyl-D-erythritol <=> 2-C-Methyl-D-erythritol 2,4-cyclodiphosphate + CMP (R05637, EC 4.6.1.12). Catalysed by 2-C-methyl-D-erythritol 2,4-cyclodiphosphate synthase: ispF (KSS90_06160).
(6) 2-C-Methyl-D-erythritol 2,4-cyclodiphosphate <=> 1-Hydroxy-2-methyl-2-butenyl 4-diphosphate. 2-C-Methyl-D-erythritol 2,4-cyclodiphosphate + 2 Reduced ferredoxin <=> 1-Hydroxy-2-methyl-2-butenyl 4-diphosphate + H2O + 2 Oxidized ferredoxin (R08689, EC 1.17.7.1). Catalysed by (E)-4-hydroxy-3-methylbut-2-enyl-diphosphate synthase: ispG (KSS90_04970). Alternatively: 1-Hydroxy-2-methyl-2-butenyl 4-diphosphate + H2O + Oxidized flavodoxin <=> 2-C-Methyl-D-erythritol 2,4-cyclodiphosphate + Reduced flavodoxin (R10859, EC 1.17.7.3). Catalysed by (E)-4-hydroxy-3-methylbut-2-enyl-diphosphate synthase: ispG.
(7) 1-Hydroxy-2-methyl-2-butenyl 4-diphosphate <=> Isopentenyl diphosphate. 1-Hydroxy-2-methyl-2-butenyl 4-diphosphate + 2 Reduced ferredoxin + 2 H+ <=> Isopentenyl diphosphate + 2 Oxidized ferredoxin + H2O (R05884, EC 1.17.7.4). Catalysed by 4-hydroxy-3-methylbut-2-en-1-yl diphosphate reductase: ispH (KSS90_22020).
(8) Isopentenyl diphosphate <=> Dimethylallyl diphosphate. Reaction R01123. No gene is listed for this step.

[Glyoxylate cycle (module M00012, partly present)]
(1) Acetyl-CoA + Oxaloacetate <=> Citrate. Citrate + CoA <=> Acetyl-CoA + H2O + Oxaloacetate (R00351, EC 2.3.3.1, 2.3.3.5). Catalysed by citrate synthase: gltA (KSS90_08755); 2-methylcitrate synthase: prpC (KSS90_09385).
(2) Citrate <=> cis-Aconitate. Citrate <=> cis-Aconitate + H2O (R01325, EC 4.2.1.3). Catalysed by aconitate hydratase: acnA (KSS90_17795); aconitate hydratase 2 / 2-methylisocitrate dehydratase: acnB (KSS90_09405).
(3) cis-Aconitate <=> Isocitrate. Isocitrate <=> cis-Aconitate + H2O (R01900, EC 4.2.1.3). Catalysed by aconitate hydratase: acnA; aconitate hydratase 2 / 2-methylisocitrate dehydratase: acnB.
(4) Isocitrate <=> Glyoxylate. Isocitrate <=> Succinate + Glyoxylate (R00479, EC 4.1.3.1). Catalysed by isocitrate/methylisocitrate lyase: aceA (KSS90_09790).
(5) Acetyl-CoA + Glyoxylate <=> (S)-Malate. (S)-Malate + CoA <=> Acetyl-CoA + H2O + Glyoxylate (R00472, EC 2.3.3.9). Catalysed by malate synthase: KSS90_01935.
(6) (S)-Malate <=> Oxaloacetate. Reaction R00342. No gene is listed for this step.

[Trehalose biosynthesis, D-glucose-1P => trehalose (module M00565, partly present)]
(1) D-Glucose 1-phosphate <=> ADP-glucose. Reaction R00948. No gene is listed for this step.
(2) ADP-glucose <=> Amylose. ADP-glucose + Amylose <=> ADP + Amylose (R02421, EC 2.4.1.21). Catalysed by starch synthase: glgA (KSS90_16865).
